Valine, leucine, and isoleucine metabolism in Bacillus subtilis subsp. subtilis str. 168
Subsystem of xl1_transposed_filled_constrained (YahyaFarooqi/AntiGEM), a genome-scale metabolic model of Bacillus subtilis subsp. subtilis str. 168. It holds 15 reactions and 14 genes.
The model file names no subsystems; reactions are grouped by the subsystem or pathway that their identifiers have in BiGG, VMH, KEGG or MetaCyc, so a group may be only a fragment of its pathway.

reaction | equation | compartment | EC | gene rule | PMID
Acyl CoA dehydrogenase  isobutyryl CoA | 2 Isobutyryl-CoA + O2 -> 2 2-Methylprop-2-enoyl-CoA + 2 H2O | cytosol | 1.3.99.2 | ydbM or ldeJ or fadE | -
Dihydroxy-acid dehydratase (2,3-dihydroxy-3-methylbutanoate) | (R)-2,3-Dihydroxy-3-methylbutanoate -> 3-Methyl-2-oxobutanoate + H2O | cytosol | 4.2.1.9 | ilvD | -
2-isopropylmalate synthase | 3-Methyl-2-oxobutanoate + Acetyl-CoA + H2O -> 3-Carboxy-3-hydroxy-4-methylpentanoate + CoA + H+ | cytosol | 2.3.3.13 | leuA | -
2-isopropylmalate hydratase | 2-Isopropylmaleate + H2O <-> 3-Carboxy-3-hydroxy-4-methylpentanoate | cytosol | 4.2.1.33 | leuC and leuD | -
Valine transaminase | 2-Oxoglutarate + L-Valine <-> 3-Methyl-2-oxobutanoate + L-Glutamate | cytosol | 2.6.1.42, 2.6.1.6 | ilvK or ilvE | -
Isoleucine transaminase | 2-Oxoglutarate + L-Isoleucine <-> (S)-3-Methyl-2-oxopentanoate + L-Glutamate | cytosol | 2.6.1.42 | ilvE or ilvK | -
Leucine transaminase | 2-Oxoglutarate + L-Leucine <-> 4-Methyl-2-oxopentanoate + L-Glutamate | cytosol | 2.6.1.42, 2.6.1.6, 2.6.1.67 | ilvK or ilvE | -
3-isopropylmalate dehydrogenase | 3-Carboxy-2-hydroxy-4-methylpentanoate + NAD+ -> 3-Carboxy-4-methyl-2-oxopentanoate + H+ + NADH | cytosol | 1.1.1.85 | leuB | -
2-Oxo-4-methyl-3-carboxypentanoate decarboxylation | 3-Carboxy-4-methyl-2-oxopentanoate + H+ -> 4-Methyl-2-oxopentanoate + CO2 | cytosol | 1.1.1.85 | - | -
3-isopropylmalate dehydratase | 3-Carboxy-2-hydroxy-4-methylpentanoate <-> 2-Isopropylmaleate + H2O | cytosol | 4.2.1.33 | leuC and leuD | -
Ketol-acid reductoisomerase (2,3-dihydroxy-3-methylbutanoate) | (R)-2,3-Dihydroxy-3-methylbutanoate + NADP+ <-> (S)-2-Acetolactate + H+ + NADPH | cytosol | 1.1.1.86, 1.1.1.383 | ilvC | -
Acetolactate synthase | H+ + 2 Pyruvate -> (S)-2-Acetolactate + CO2 | cytosol | 2.2.1.6 | (ilvB and ilvH) or alsS | -
2-aceto-2-hydroxybutanoate synthase | 2-Oxobutanoate + H+ + Pyruvate -> (S)-2-Aceto-2-hydroxybutanoate + CO2 | cytosol | 2.2.1.6 | alsS or (ilvB and ilvH) | -
Ketol-acid reductoisomerase (2-Acetolactate) | (S)-2-Aceto-2-hydroxybutanoate + H+ + NADPH <-> (R)-2,3-Dihydroxy-3-methylpentanoate + NADP+ | cytosol | 1.1.1.86 | ilvC | -
Dihydroxy-acid dehydratase (2,3-dihydroxy-3-methylpentanoate) | (R)-2,3-Dihydroxy-3-methylpentanoate -> (S)-3-Methyl-2-oxopentanoate + H2O | cytosol | 4.2.1.9 | ilvD | -

Genes: ydbM, ldeJ, fadE, ilvD, ilvE, ilvK, leuB, leuA, leuC, leuD, ilvC, ilvB, ilvH, alsS